Glycolysis / Gluconeogenesis in Prevotella micans F0438
Subsystem of 883158.3 (emmamglass/ProbioticsAndWomensHealth), a genome-scale metabolic model of Prevotella micans F0438. It holds 20 reactions and 26 genes.
The model file names no subsystems; reactions are grouped by the subsystem or pathway that their identifiers have in BiGG, VMH, KEGG or MetaCyc, so a group may be only a fragment of its pathway.
The model names genes by KEGG entries, such as pmz:HMPREF0659_A5916. These are probably homologs, not this organism's own genes.

1. ATP:alpha-D-glucose 6-phosphotransferase, EC 2.7.1.1, 2.7.1.2
   ALPHA-D-GLUCOSE + ATP ⇌ 6-O-phosphonato-alpha-D-glucopyranose + ADP + H+  (cytosol)
   Genes: pmz:HMPREF0659_A5916 or myl:C3E77_01360

2. RXN-6182, EC 5.3.1.9
   6-O-phosphonato-alpha-D-glucopyranose ⇌ 6-O-phosphonato-beta-D-fructofuranose  (cytosol)
   Genes: pfus:ADJ77_01250

3. 6-phosphofructokinase, EC 2.7.1.11
   ATP + 6-O-phosphonato-beta-D-fructofuranose ⇌ ADP + H+ + 1,6-di-O-phosphonato-beta-D-fructofuranose  (cytosol)
   Genes: pmz:HMPREF0659_A6485

4. 1,6-Diphosphofructose aldolase, EC 4.1.2.13
   1,6-di-O-phosphonato-beta-D-fructofuranose ⇌ Glycerone-phosphate + Glyceraldehyde3-phosphate  (cytosol)
   Genes: pmz:HMPREF0659_A5379

5. Triosephosphate Isomerase, EC 5.3.1.1
   Glyceraldehyde3-phosphate ⇌ Glycerone-phosphate  (cytosol)
   Genes: pdt:Prede_2662 or peo:AS203_08950

6. 3-phosphoglyceraldehyde dehydrogenase, EC 1.2.1.12, 1.2.1.59
   NAD + Phosphate + Glyceraldehyde3-phosphate ⇌ 1,3-Bisphospho-D-glycerate + NADH + H+  (cytosol)
   Genes: meg:DKB62_03465

7. 3-PGK, EC 2.7.2.3
   ATP + 3-Phosphoglycerate ⇌ ADP + 1,3-Bisphospho-D-glycerate  (cytosol)
   Genes: pdn:HMPREF9137_2344

8. Enzyme N6-(Dihydrolipoyl)Lysine:Nad+ Oxidoreductase; Dihydrolipoyl Dehydrogenase, EC 1.8.1.4
   Dihydrolipoamide-E + NAD ⇌ Enzyme N6-(lipoyl)lysine + NADH + H+  (cytosol)
   Genes: pfus:ADJ77_08390

9. Phosphoglucomutase, EC 5.4.2.2, 5.4.2.5
   Glucose-1-phosphate ⇌ D-glucose-6-phosphate  (cytosol)
   Genes: salx:SALLE_v1c03860 or pmz:HMPREF0659_A6890

10. Glucose-6-Phosphate Isomerase, EC 5.1.3.15, 5.3.1.9
   D-glucose-6-phosphate ⇌ beta-D-Glucose 6-phosphate  (cytosol)
   Genes: pfus:ADJ77_01250

11. Glucokinase, EC 2.7.1.1, 2.7.1.2
   beta-D-Glucose + ATP ⇌ beta-D-Glucose 6-phosphate + ADP + H+  (cytosol)
   Genes: pmz:HMPREF0659_A5916 or myl:C3E77_01360

12. Glucose-6-Phosphate Isomerase, EC 5.3.1.9
   beta-D-Glucose 6-phosphate ⇌ D-fructose-6-phosphate  (cytosol)
   Genes: pfus:ADJ77_01250

13. Aldose 1-epimerase, EC 5.1.3.3
   D-Glucose ⇌ beta-D-Glucose  (cytosol)
   Genes: pdn:HMPREF9137_1884 or pit:PIN17_A1821

14. 2-Phospho-D-glycerate 2,3-phosphomutase, EC 5.4.2.1, 5.4.2.11, 5.4.2.12
   3-Phosphoglycerate ⇌ 2-Phospho-D-glycerate  (cytosol)
   Genes: pje:CRM71_12930 or toh:BCB71_04125

15. 14-3-2-protein, EC 4.2.1.11
   2-Phospho-D-glycerate ⇌ H2O + Phosphoenolpyruvate  (cytosol)
   Genes: pdn:HMPREF9137_1277

16. ATP:pyruvate 2-O-phosphotransferase, EC 2.7.1.40
   ADP + Phosphoenolpyruvate + H+ ⇌ ATP + Pyruvate  (cytosol)
   Genes: pfus:ADJ77_07845

17. pyruvate synthase, EC 1.2.7.-, 1.2.7.1
   CoA + Pyruvate + 2 Oxidizedferredoxin ⇌ CO2 + Acetyl-CoA + H+ + 2 Reducedferredoxin  (cytosol)
   Genes: pdn:HMPREF9137_0543 or pfus:ADJ77_03660 or ccoh:SAMEA4530647_2228 or pmz:HMPREF0659_A5561 or pje:CRM71_08045 or pje:CRM71_05370

18. Gtp:Oxaloacetate Carboxy-Lyase (Adding Gtp;Phosphoenolpyruvate-Forming), EC 4.1.1.32
   Oxaloacetate + GTP ⇌ CO2 + GDP + Phosphoenolpyruvate  (cytosol)
   Genes: tbz:BK011_03200

19. ATP:oxaloacetate carboxy-lyase (transphosphorylating), EC 4.1.1.49
   ATP + Oxaloacetate ⇌ ADP + CO2 + Phosphoenolpyruvate  (cytosol)
   Genes: poc:NCTC13071_00856

20. Itp:Oxaloacetate Carboxy-Lyase (Adding Itp; Phosphoenolpyruvate-Forming), EC 4.1.1.32
   Oxaloacetate + ITP → CO2 + Phosphoenolpyruvate + IDP  (cytosol)
   Genes: tbz:BK011_03200

Genes: pmz:HMPREF0659_A5916, myl:C3E77_01360, pfus:ADJ77_07845, pdn:HMPREF9137_1277, pmz:HMPREF0659_A5379, meg:DKB62_03465, pfus:ADJ77_08390, pdt:Prede_2662, peo:AS203_08950, pdn:HMPREF9137_0543, pfus:ADJ77_03660, ccoh:SAMEA4530647_2228, pmz:HMPREF0659_A5561, pje:CRM71_08045, pje:CRM71_05370, pmz:HMPREF0659_A6485, salx:SALLE_v1c03860, pmz:HMPREF0659_A6890, pdn:HMPREF9137_1884, pit:PIN17_A1821, pje:CRM71_12930, toh:BCB71_04125, pdn:HMPREF9137_2344, tbz:BK011_03200, pfus:ADJ77_01250, poc:NCTC13071_00856